A KEGG organism pathway
Organism: Lentzea sp. JNUCC 0626 (Prokaryotes > Bacteria > Actinomycetota > Lentzea)
Projected from a reference pathway through KEGG orthologs, so not all of it need apply to this organism.
Only part of this genome's gene assignments is listed here.

[Reactions]
- Pyruvate => (S)-2-Acetolactate. (S)-2-Acetolactate + CO2 <=> 2 Pyruvate (R00226, EC 2.2.1.6). Catalysed by acetolactate synthase I/II/III large subunit: JNUCC0626_41400; acetolactate synthase I/III small subunit: ilvN (JNUCC0626_41405).
- 2-Oxobutanoate => (S)-2-Aceto-2-hydroxybutanoate. Pyruvate + 2-Oxobutanoate <=> (S)-2-Aceto-2-hydroxybutanoate + CO2 (R08648, EC 2.2.1.6). Catalysed by acetolactate synthase I/II/III large subunit: JNUCC0626_41400; acetolactate synthase I/III small subunit: ilvN.
- N-Acetyl-L-glutamate => N-Acetyl-L-glutamate 5-phosphate. ATP + N-Acetyl-L-glutamate <=> ADP + N-Acetyl-L-glutamate 5-phosphate (R02649, EC 2.7.2.8). Catalysed by acetylglutamate kinase: argB (JNUCC0626_45080).
- N-Acetyl-L-glutamate 5-phosphate => N-Acetyl-L-glutamate 5-semialdehyde. N-Acetyl-L-glutamate 5-semialdehyde + Orthophosphate + NADP+ <=> N-Acetyl-L-glutamate 5-phosphate + NADPH + H+ (R03443, EC 1.2.1.38). Catalysed by N-acetyl-gamma-glutamyl-phosphate reductase: argC (JNUCC0626_45070).
- (R)-2-Methylmalate => 2-Methylmaleate. (R)-2-Methylmalate <=> 2-Methylmaleate + H2O (R03896, EC 4.2.1.35). Catalysed by 3-isopropylmalate/(R)-2-methylmalate dehydratase small subunit: leuD (JNUCC0626_41510).
- 2-Methylmaleate => D-erythro-3-Methylmalate. 2-Methylmaleate + H2O <=> D-erythro-3-Methylmalate (R03898, EC 4.2.1.35). Catalysed by 3-isopropylmalate/(R)-2-methylmalate dehydratase small subunit: leuD.
- alpha-Isopropylmalate => 2-Isopropylmaleate. alpha-Isopropylmalate <=> 2-Isopropylmaleate + H2O (R03968, EC 4.2.1.33). Catalysed by 3-isopropylmalate/(R)-2-methylmalate dehydratase small subunit: leuD.
- 2-Isopropylmaleate => (2R,3S)-3-Isopropylmalate. (2R,3S)-3-Isopropylmalate <=> 2-Isopropylmaleate + H2O (R04001, EC 4.2.1.33). Catalysed by 3-isopropylmalate/(R)-2-methylmalate dehydratase small subunit: leuD.
- 2-Oxoglutarate => Succinyl-CoA. 2-Oxoglutarate + CoA + NAD+ <=> Succinyl-CoA + CO2 + NADH + H+ (R08549, EC 1.2.1.105). Catalysed by dihydrolipoyl dehydrogenase: lpdA (JNUCC0626_22990), lpdA (JNUCC0626_40435).
- 2-Oxoadipate => Glutaryl-CoA. 2-Oxoadipate + CoA + NAD+ <=> Glutaryl-CoA + CO2 + NADH + H+ (R01933, EC 1.2.1.-). Catalysed by dihydrolipoyl dehydrogenase: lpdA.
- Pyruvate => Acetyl-CoA. Pyruvate + CoA + NAD+ <=> Acetyl-CoA + CO2 + NADH + H+ (R00209, EC 1.2.1.104). Catalysed by pyruvate dehydrogenase E1 component: aceE (JNUCC0626_23375); dihydrolipoyl dehydrogenase: lpdA.
- 3-Methyl-2-oxobutanoic acid => 2-Methylpropanoyl-CoA. 3-Methyl-2-oxobutanoic acid + CoA + NAD+ <=> 2-Methylpropanoyl-CoA + CO2 + NADH + H+ (R01210, EC 1.2.1.25). Catalysed by 2-oxoisovalerate dehydrogenase E1 component subunit alpha: pdhA (JNUCC0626_34160); dihydrolipoyl dehydrogenase: lpdA.
- (S)-3-Methyl-2-oxopentanoic acid => (S)-2-Methylbutanoyl-CoA. (S)-3-Methyl-2-oxopentanoic acid + CoA + NAD+ <=> (S)-2-Methylbutanoyl-CoA + CO2 + NADH + H+ (R03171, EC 1.2.1.25). Catalysed by 2-oxoisovalerate dehydrogenase E1 component subunit alpha: pdhA; dihydrolipoyl dehydrogenase: lpdA.
- alpha-Isopropylmalate => (2R,3S)-3-Isopropylmalate. (2R,3S)-3-Isopropylmalate <=> alpha-Isopropylmalate (R10170, EC 4.2.1.33). Catalysed by 3-isopropylmalate/(R)-2-methylmalate dehydratase small subunit: leuD.
- 4-Methyl-2-oxopentanoate => 3-Methylbutanoyl-CoA. 4-Methyl-2-oxopentanoate + CoA + NAD+ <=> 3-Methylbutanoyl-CoA + CO2 + NADH + H+ (R01651, EC 1.2.1.25). Catalysed by 2-oxoisovalerate dehydrogenase E1 component subunit alpha: pdhA; dihydrolipoyl dehydrogenase: lpdA.

This pathway is 2-Oxocarboxylic acid metabolism - Lentzea sp. JNUCC 0626.
KEGG pathway lent01210
Class: Pathway map
